Probable phospholipid-transporting ATPase VD (gene ATP10D, UniProt Q9P241, HMDBP01239, locus 4p12); also called ATPase class V type 10D (part 7 of 22)

Organism: Homo sapiens

Associated metabolites
PC(20:4(5Z,7E,11Z,14Z)-OH(9)/20:5(5Z,8Z,11Z,14Z,17Z)); PC(20:4(5Z,7E,11Z,14Z)-OH(9)/22:0); PC(20:4(5Z,7E,11Z,14Z)-OH(9)/22:1(13Z)); PC(20:4(5Z,7E,11Z,14Z)-OH(9)/22:2(13Z,16Z)); PC(20:4(5Z,7E,11Z,14Z)-OH(9)/22:3(10Z,13Z,16Z)); PC(20:4(5Z,7E,11Z,14Z)-OH(9)/22:4(7Z,10Z,13Z,16Z)); PC(20:4(5Z,7E,11Z,14Z)-OH(9)/22:5(4Z,7Z,10Z,13Z,16Z)); PC(20:4(5Z,7E,11Z,14Z)-OH(9)/22:5(7Z,10Z,13Z,16Z,19Z)); PC(20:4(5Z,7E,11Z,14Z)-OH(9)/22:6(4Z,7Z,10Z,13Z,16Z,19Z)); PC(20:4(5Z,7E,11Z,14Z)-OH(9)/24:0); PC(20:4(5Z,7E,11Z,14Z)-OH(9)/24:1(15Z)); PC(20:4(5Z,7E,11Z,14Z)-OH(9)/2:0); PC(20:4(5Z,7E,11Z,14Z)-OH(9)/DiMe(11,3)); PC(20:4(5Z,7E,11Z,14Z)-OH(9)/DiMe(11,5)); PC(20:4(5Z,7E,11Z,14Z)-OH(9)/DiMe(13,5)); PC(20:4(5Z,7E,11Z,14Z)-OH(9)/DiMe(9,3)); PC(20:4(5Z,7E,11Z,14Z)-OH(9)/DiMe(9,5)); PC(20:4(5Z,7E,11Z,14Z)-OH(9)/P-16:0); PC(20:4(5Z,7E,11Z,14Z)-OH(9)/P-18:0); PC(20:4(5Z,7E,11Z,14Z)-OH(9)/P-18:1(11Z)); PC(20:4(5Z,7E,11Z,14Z)-OH(9)/P-18:1(9Z)); PC(20:4(5Z,8Z,10E,14Z)-OH(12S)/14:0); PC(20:4(5Z,8Z,10E,14Z)-OH(12S)/14:1(9Z)); PC(20:4(5Z,8Z,10E,14Z)-OH(12S)/15:0); PC(20:4(5Z,8Z,10E,14Z)-OH(12S)/16:0); PC(20:4(5Z,8Z,10E,14Z)-OH(12S)/16:1(9Z)); PC(20:4(5Z,8Z,10E,14Z)-OH(12S)/17:0); PC(20:4(5Z,8Z,10E,14Z)-OH(12S)/18:0); PC(20:4(5Z,8Z,10E,14Z)-OH(12S)/18:1(11Z)); PC(20:4(5Z,8Z,10E,14Z)-OH(12S)/18:1(9Z)); PC(20:4(5Z,8Z,10E,14Z)-OH(12S)/18:2(9Z,12Z)); PC(20:4(5Z,8Z,10E,14Z)-OH(12S)/18:3(6Z,9Z,12Z)); PC(20:4(5Z,8Z,10E,14Z)-OH(12S)/18:3(9Z,12Z,15Z)); PC(20:4(5Z,8Z,10E,14Z)-OH(12S)/18:4(6Z,9Z,12Z,15Z)); PC(20:4(5Z,8Z,10E,14Z)-OH(12S)/20:0); PC(20:4(5Z,8Z,10E,14Z)-OH(12S)/20:1(11Z)); PC(20:4(5Z,8Z,10E,14Z)-OH(12S)/20:2(11Z,14Z)); PC(20:4(5Z,8Z,10E,14Z)-OH(12S)/20:3(5Z,8Z,11Z)); PC(20:4(5Z,8Z,10E,14Z)-OH(12S)/20:3(8Z,11Z,14Z)); PC(20:4(5Z,8Z,10E,14Z)-OH(12S)/20:4(5Z,8Z,11Z,14Z)); PC(20:4(5Z,8Z,10E,14Z)-OH(12S)/20:4(8Z,11Z,14Z,17Z)); PC(20:4(5Z,8Z,10E,14Z)-OH(12S)/20:5(5Z,8Z,11Z,14Z,17Z)); PC(20:4(5Z,8Z,10E,14Z)-OH(12S)/22:0); PC(20:4(5Z,8Z,10E,14Z)-OH(12S)/22:1(13Z)); PC(20:4(5Z,8Z,10E,14Z)-OH(12S)/22:2(13Z,16Z)); PC(20:4(5Z,8Z,10E,14Z)-OH(12S)/22:3(10Z,13Z,16Z)); PC(20:4(5Z,8Z,10E,14Z)-OH(12S)/22:4(7Z,10Z,13Z,16Z)); PC(20:4(5Z,8Z,10E,14Z)-OH(12S)/22:5(4Z,7Z,10Z,13Z,16Z)); PC(20:4(5Z,8Z,10E,14Z)-OH(12S)/22:5(7Z,10Z,13Z,16Z,19Z)); PC(20:4(5Z,8Z,10E,14Z)-OH(12S)/22:6(4Z,7Z,10Z,13Z,16Z,19Z)); PC(20:4(5Z,8Z,10E,14Z)-OH(12S)/24:0); PC(20:4(5Z,8Z,10E,14Z)-OH(12S)/24:1(15Z)); PC(20:4(5Z,8Z,10E,14Z)-OH(12S)/2:0); PC(20:4(5Z,8Z,10E,14Z)-OH(12S)/DiMe(11,3)); PC(20:4(5Z,8Z,10E,14Z)-OH(12S)/DiMe(11,5)); PC(20:4(5Z,8Z,10E,14Z)-OH(12S)/DiMe(13,5)); PC(20:4(5Z,8Z,10E,14Z)-OH(12S)/DiMe(9,3)); PC(20:4(5Z,8Z,10E,14Z)-OH(12S)/DiMe(9,5)); PC(20:4(5Z,8Z,10E,14Z)-OH(12S)/P-16:0); PC(20:4(5Z,8Z,10E,14Z)-OH(12S)/P-18:0); PC(20:4(5Z,8Z,10E,14Z)-OH(12S)/P-18:1(11Z)); PC(20:4(5Z,8Z,10E,14Z)-OH(12S)/P-18:1(9Z)); PC(20:4(5Z,8Z,11Z,13E)+=O(15)/14:0); PC(20:4(5Z,8Z,11Z,13E)+=O(15)/14:1(9Z)); PC(20:4(5Z,8Z,11Z,13E)+=O(15)/15:0); PC(20:4(5Z,8Z,11Z,13E)+=O(15)/16:0); PC(20:4(5Z,8Z,11Z,13E)+=O(15)/16:1(9Z)); PC(20:4(5Z,8Z,11Z,13E)+=O(15)/17:0); PC(20:4(5Z,8Z,11Z,13E)+=O(15)/18:0); PC(20:4(5Z,8Z,11Z,13E)+=O(15)/18:1(11Z)); PC(20:4(5Z,8Z,11Z,13E)+=O(15)/18:1(9Z)); PC(20:4(5Z,8Z,11Z,13E)+=O(15)/18:2(9Z,12Z)); PC(20:4(5Z,8Z,11Z,13E)+=O(15)/18:3(6Z,9Z,12Z)); PC(20:4(5Z,8Z,11Z,13E)+=O(15)/18:3(9Z,12Z,15Z)); PC(20:4(5Z,8Z,11Z,13E)+=O(15)/18:4(6Z,9Z,12Z,15Z)); PC(20:4(5Z,8Z,11Z,13E)+=O(15)/20:0); PC(20:4(5Z,8Z,11Z,13E)+=O(15)/20:1(11Z)); PC(20:4(5Z,8Z,11Z,13E)+=O(15)/20:2(11Z,14Z)); PC(20:4(5Z,8Z,11Z,13E)+=O(15)/20:3(5Z,8Z,11Z)); PC(20:4(5Z,8Z,11Z,13E)+=O(15)/20:3(8Z,11Z,14Z)); PC(20:4(5Z,8Z,11Z,13E)+=O(15)/20:4(5Z,8Z,11Z,14Z)); PC(20:4(5Z,8Z,11Z,13E)+=O(15)/20:4(8Z,11Z,14Z,17Z)); PC(20:4(5Z,8Z,11Z,13E)+=O(15)/20:5(5Z,8Z,11Z,14Z,17Z)); PC(20:4(5Z,8Z,11Z,13E)+=O(15)/22:0); PC(20:4(5Z,8Z,11Z,13E)+=O(15)/22:1(13Z)); PC(20:4(5Z,8Z,11Z,13E)+=O(15)/22:2(13Z,16Z)); PC(20:4(5Z,8Z,11Z,13E)+=O(15)/22:4(7Z,10Z,13Z,16Z)); PC(20:4(5Z,8Z,11Z,13E)+=O(15)/22:5(4Z,7Z,10Z,13Z,16Z)); PC(20:4(5Z,8Z,11Z,13E)+=O(15)/22:5(7Z,10Z,13Z,16Z,19Z)); PC(20:4(5Z,8Z,11Z,13E)+=O(15)/22:6(4Z,7Z,10Z,13Z,16Z,19Z)); PC(20:4(5Z,8Z,11Z,13E)+=O(15)/24:0); PC(20:4(5Z,8Z,11Z,13E)+=O(15)/24:1(15Z)); PC(20:4(5Z,8Z,11Z,13E)+=O(15)/2:0); PC(20:4(5Z,8Z,11Z,13E)+=O(15)/DiMe(11,3)); PC(20:4(5Z,8Z,11Z,13E)+=O(15)/DiMe(11,5)); PC(20:4(5Z,8Z,11Z,13E)+=O(15)/DiMe(13,5)); PC(20:4(5Z,8Z,11Z,13E)+=O(15)/DiMe(9,3)); PC(20:4(5Z,8Z,11Z,13E)+=O(15)/DiMe(9,5)); PC(20:4(5Z,8Z,11Z,13E)+=O(15)/P-16:0); PC(20:4(5Z,8Z,11Z,13E)+=O(15)/P-18:0); PC(20:4(5Z,8Z,11Z,13E)+=O(15)/P-18:1(11Z)); PC(20:4(5Z,8Z,11Z,13E)+=O(15)/P-18:1(9Z)); PC(20:4(5Z,8Z,11Z,13E)-OH(15S)/14:0); PC(20:4(5Z,8Z,11Z,13E)-OH(15S)/14:1(9Z)); PC(20:4(5Z,8Z,11Z,13E)-OH(15S)/15:0); PC(20:4(5Z,8Z,11Z,13E)-OH(15S)/16:0); PC(20:4(5Z,8Z,11Z,13E)-OH(15S)/16:1(9Z)); PC(20:4(5Z,8Z,11Z,13E)-OH(15S)/17:0); PC(20:4(5Z,8Z,11Z,13E)-OH(15S)/18:0); PC(20:4(5Z,8Z,11Z,13E)-OH(15S)/18:1(11Z)); PC(20:4(5Z,8Z,11Z,13E)-OH(15S)/18:1(9Z)); PC(20:4(5Z,8Z,11Z,13E)-OH(15S)/18:2(9Z,12Z)); PC(20:4(5Z,8Z,11Z,13E)-OH(15S)/18:3(6Z,9Z,12Z)); PC(20:4(5Z,8Z,11Z,13E)-OH(15S)/18:3(9Z,12Z,15Z)); PC(20:4(5Z,8Z,11Z,13E)-OH(15S)/18:4(6Z,9Z,12Z,15Z)); PC(20:4(5Z,8Z,11Z,13E)-OH(15S)/20:0); PC(20:4(5Z,8Z,11Z,13E)-OH(15S)/20:1(11Z)); PC(20:4(5Z,8Z,11Z,13E)-OH(15S)/20:2(11Z,14Z)); PC(20:4(5Z,8Z,11Z,13E)-OH(15S)/20:3(5Z,8Z,11Z)); PC(20:4(5Z,8Z,11Z,13E)-OH(15S)/20:3(8Z,11Z,14Z)); PC(20:4(5Z,8Z,11Z,13E)-OH(15S)/20:4(5Z,8Z,11Z,14Z)); PC(20:4(5Z,8Z,11Z,13E)-OH(15S)/20:4(8Z,11Z,14Z,17Z)); PC(20:4(5Z,8Z,11Z,13E)-OH(15S)/20:5(5Z,8Z,11Z,14Z,17Z)); PC(20:4(5Z,8Z,11Z,13E)-OH(15S)/22:0); PC(20:4(5Z,8Z,11Z,13E)-OH(15S)/22:1(13Z)); PC(20:4(5Z,8Z,11Z,13E)-OH(15S)/22:2(13Z,16Z)); PC(20:4(5Z,8Z,11Z,13E)-OH(15S)/22:3(10Z,13Z,16Z)); PC(20:4(5Z,8Z,11Z,13E)-OH(15S)/22:4(7Z,10Z,13Z,16Z)); PC(20:4(5Z,8Z,11Z,13E)-OH(15S)/22:5(4Z,7Z,10Z,13Z,16Z)); PC(20:4(5Z,8Z,11Z,13E)-OH(15S)/22:5(7Z,10Z,13Z,16Z,19Z)); PC(20:4(5Z,8Z,11Z,13E)-OH(15S)/22:6(4Z,7Z,10Z,13Z,16Z,19Z)); PC(20:4(5Z,8Z,11Z,13E)-OH(15S)/24:0); PC(20:4(5Z,8Z,11Z,13E)-OH(15S)/24:1(15Z)); PC(20:4(5Z,8Z,11Z,13E)-OH(15S)/2:0); PC(20:4(5Z,8Z,11Z,13E)-OH(15S)/DiMe(11,3)); PC(20:4(5Z,8Z,11Z,13E)-OH(15S)/DiMe(11,5)); PC(20:4(5Z,8Z,11Z,13E)-OH(15S)/DiMe(13,5)); PC(20:4(5Z,8Z,11Z,13E)-OH(15S)/DiMe(9,3)); PC(20:4(5Z,8Z,11Z,13E)-OH(15S)/DiMe(9,5)); PC(20:4(5Z,8Z,11Z,13E)-OH(15S)/P-16:0); PC(20:4(5Z,8Z,11Z,13E)-OH(15S)/P-18:0); PC(20:4(5Z,8Z,11Z,13E)-OH(15S)/P-18:1(11Z)); PC(20:4(5Z,8Z,11Z,13E)-OH(15S)/P-18:1(9Z)); PC(20:4(5Z,8Z,11Z,14Z)-OH(16R)/14:0); PC(20:4(5Z,8Z,11Z,14Z)-OH(16R)/14:1(9Z)); PC(20:4(5Z,8Z,11Z,14Z)-OH(16R)/15:0); PC(20:4(5Z,8Z,11Z,14Z)-OH(16R)/16:0); PC(20:4(5Z,8Z,11Z,14Z)-OH(16R)/16:1(9Z)); PC(20:4(5Z,8Z,11Z,14Z)-OH(16R)/17:0); PC(20:4(5Z,8Z,11Z,14Z)-OH(16R)/18:0); PC(20:4(5Z,8Z,11Z,14Z)-OH(16R)/18:1(11Z)); PC(20:4(5Z,8Z,11Z,14Z)-OH(16R)/18:1(9Z)); PC(20:4(5Z,8Z,11Z,14Z)-OH(16R)/18:2(9Z,12Z)); PC(20:4(5Z,8Z,11Z,14Z)-OH(16R)/18:3(6Z,9Z,12Z)); PC(20:4(5Z,8Z,11Z,14Z)-OH(16R)/18:3(9Z,12Z,15Z)); PC(20:4(5Z,8Z,11Z,14Z)-OH(16R)/18:4(6Z,9Z,12Z,15Z)); PC(20:4(5Z,8Z,11Z,14Z)-OH(16R)/20:0); PC(20:4(5Z,8Z,11Z,14Z)-OH(16R)/20:1(11Z)); PC(20:4(5Z,8Z,11Z,14Z)-OH(16R)/20:2(11Z,14Z)); PC(20:4(5Z,8Z,11Z,14Z)-OH(16R)/20:3(5Z,8Z,11Z)); PC(20:4(5Z,8Z,11Z,14Z)-OH(16R)/20:3(8Z,11Z,14Z)); PC(20:4(5Z,8Z,11Z,14Z)-OH(16R)/20:4(5Z,8Z,11Z,14Z)); PC(20:4(5Z,8Z,11Z,14Z)-OH(16R)/20:4(8Z,11Z,14Z,17Z)); PC(20:4(5Z,8Z,11Z,14Z)-OH(16R)/20:5(5Z,8Z,11Z,14Z,17Z)); PC(20:4(5Z,8Z,11Z,14Z)-OH(16R)/22:0); PC(20:4(5Z,8Z,11Z,14Z)-OH(16R)/22:1(13Z)); PC(20:4(5Z,8Z,11Z,14Z)-OH(16R)/22:2(13Z,16Z)); PC(20:4(5Z,8Z,11Z,14Z)-OH(16R)/22:3(10Z,13Z,16Z)); PC(20:4(5Z,8Z,11Z,14Z)-OH(16R)/22:4(7Z,10Z,13Z,16Z)); PC(20:4(5Z,8Z,11Z,14Z)-OH(16R)/22:5(4Z,7Z,10Z,13Z,16Z)); PC(20:4(5Z,8Z,11Z,14Z)-OH(16R)/22:5(7Z,10Z,13Z,16Z,19Z)); PC(20:4(5Z,8Z,11Z,14Z)-OH(16R)/22:6(4Z,7Z,10Z,13Z,16Z,19Z)); PC(20:4(5Z,8Z,11Z,14Z)-OH(16R)/24:0); PC(20:4(5Z,8Z,11Z,14Z)-OH(16R)/24:1(15Z)); PC(20:4(5Z,8Z,11Z,14Z)-OH(16R)/2:0); PC(20:4(5Z,8Z,11Z,14Z)-OH(16R)/DiMe(11,3)); PC(20:4(5Z,8Z,11Z,14Z)-OH(16R)/DiMe(11,5)); PC(20:4(5Z,8Z,11Z,14Z)-OH(16R)/DiMe(13,5)); PC(20:4(5Z,8Z,11Z,14Z)-OH(16R)/DiMe(9,3)); PC(20:4(5Z,8Z,11Z,14Z)-OH(16R)/DiMe(9,5)); PC(20:4(5Z,8Z,11Z,14Z)-OH(16R)/P-16:0); PC(20:4(5Z,8Z,11Z,14Z)-OH(16R)/P-18:0); PC(20:4(5Z,8Z,11Z,14Z)-OH(16R)/P-18:1(11Z)); PC(20:4(5Z,8Z,11Z,14Z)-OH(16R)/P-18:1(9Z)); PC(20:4(5Z,8Z,11Z,14Z)-OH(17)/14:0); PC(20:4(5Z,8Z,11Z,14Z)-OH(17)/14:1(9Z)); PC(20:4(5Z,8Z,11Z,14Z)-OH(17)/15:0); PC(20:4(5Z,8Z,11Z,14Z)-OH(17)/16:0); PC(20:4(5Z,8Z,11Z,14Z)-OH(17)/16:1(9Z)); PC(20:4(5Z,8Z,11Z,14Z)-OH(17)/17:0); PC(20:4(5Z,8Z,11Z,14Z)-OH(17)/18:0); PC(20:4(5Z,8Z,11Z,14Z)-OH(17)/18:1(11Z)); PC(20:4(5Z,8Z,11Z,14Z)-OH(17)/18:1(9Z)); PC(20:4(5Z,8Z,11Z,14Z)-OH(17)/18:2(9Z,12Z)); PC(20:4(5Z,8Z,11Z,14Z)-OH(17)/18:3(6Z,9Z,12Z)); PC(20:4(5Z,8Z,11Z,14Z)-OH(17)/18:3(9Z,12Z,15Z)); PC(20:4(5Z,8Z,11Z,14Z)-OH(17)/18:4(6Z,9Z,12Z,15Z)); PC(20:4(5Z,8Z,11Z,14Z)-OH(17)/20:0); PC(20:4(5Z,8Z,11Z,14Z)-OH(17)/20:1(11Z)); PC(20:4(5Z,8Z,11Z,14Z)-OH(17)/20:2(11Z,14Z)); PC(20:4(5Z,8Z,11Z,14Z)-OH(17)/20:3(5Z,8Z,11Z)); PC(20:4(5Z,8Z,11Z,14Z)-OH(17)/20:3(8Z,11Z,14Z)); PC(20:4(5Z,8Z,11Z,14Z)-OH(17)/20:4(5Z,8Z,11Z,14Z)); PC(20:4(5Z,8Z,11Z,14Z)-OH(17)/20:4(8Z,11Z,14Z,17Z)); PC(20:4(5Z,8Z,11Z,14Z)-OH(17)/20:5(5Z,8Z,11Z,14Z,17Z)); PC(20:4(5Z,8Z,11Z,14Z)-OH(17)/22:0); PC(20:4(5Z,8Z,11Z,14Z)-OH(17)/22:1(13Z)); PC(20:4(5Z,8Z,11Z,14Z)-OH(17)/22:2(13Z,16Z)); PC(20:4(5Z,8Z,11Z,14Z)-OH(17)/22:3(10Z,13Z,16Z)); PC(20:4(5Z,8Z,11Z,14Z)-OH(17)/22:4(7Z,10Z,13Z,16Z)); PC(20:4(5Z,8Z,11Z,14Z)-OH(17)/22:5(4Z,7Z,10Z,13Z,16Z)); PC(20:4(5Z,8Z,11Z,14Z)-OH(17)/22:5(7Z,10Z,13Z,16Z,19Z)); PC(20:4(5Z,8Z,11Z,14Z)-OH(17)/22:6(4Z,7Z,10Z,13Z,16Z,19Z)); PC(20:4(5Z,8Z,11Z,14Z)-OH(17)/24:0); PC(20:4(5Z,8Z,11Z,14Z)-OH(17)/24:1(15Z)); PC(20:4(5Z,8Z,11Z,14Z)-OH(17)/2:0); PC(20:4(5Z,8Z,11Z,14Z)-OH(17)/DiMe(11,3)); PC(20:4(5Z,8Z,11Z,14Z)-OH(17)/DiMe(11,5)); PC(20:4(5Z,8Z,11Z,14Z)-OH(17)/DiMe(13,5)); PC(20:4(5Z,8Z,11Z,14Z)-OH(17)/DiMe(9,3)); PC(20:4(5Z,8Z,11Z,14Z)-OH(17)/DiMe(9,5)); PC(20:4(5Z,8Z,11Z,14Z)-OH(17)/P-16:0); PC(20:4(5Z,8Z,11Z,14Z)-OH(17)/P-18:0); PC(20:4(5Z,8Z,11Z,14Z)-OH(17)/P-18:1(11Z)); PC(20:4(5Z,8Z,11Z,14Z)-OH(17)/P-18:1(9Z)); PC(20:4(5Z,8Z,11Z,14Z)-OH(18R)/14:0); PC(20:4(5Z,8Z,11Z,14Z)-OH(18R)/14:1(9Z)); PC(20:4(5Z,8Z,11Z,14Z)-OH(18R)/15:0); PC(20:4(5Z,8Z,11Z,14Z)-OH(18R)/16:0); PC(20:4(5Z,8Z,11Z,14Z)-OH(18R)/16:1(9Z)); PC(20:4(5Z,8Z,11Z,14Z)-OH(18R)/17:0); PC(20:4(5Z,8Z,11Z,14Z)-OH(18R)/18:0); PC(20:4(5Z,8Z,11Z,14Z)-OH(18R)/18:1(11Z)); PC(20:4(5Z,8Z,11Z,14Z)-OH(18R)/18:1(9Z)); PC(20:4(5Z,8Z,11Z,14Z)-OH(18R)/18:2(9Z,12Z)); PC(20:4(5Z,8Z,11Z,14Z)-OH(18R)/18:3(6Z,9Z,12Z)); PC(20:4(5Z,8Z,11Z,14Z)-OH(18R)/18:3(9Z,12Z,15Z)); PC(20:4(5Z,8Z,11Z,14Z)-OH(18R)/18:4(6Z,9Z,12Z,15Z)); PC(20:4(5Z,8Z,11Z,14Z)-OH(18R)/20:0); PC(20:4(5Z,8Z,11Z,14Z)-OH(18R)/20:1(11Z)); PC(20:4(5Z,8Z,11Z,14Z)-OH(18R)/20:2(11Z,14Z)); PC(20:4(5Z,8Z,11Z,14Z)-OH(18R)/20:3(5Z,8Z,11Z)); PC(20:4(5Z,8Z,11Z,14Z)-OH(18R)/20:3(8Z,11Z,14Z)); PC(20:4(5Z,8Z,11Z,14Z)-OH(18R)/20:4(5Z,8Z,11Z,14Z)); PC(20:4(5Z,8Z,11Z,14Z)-OH(18R)/20:4(8Z,11Z,14Z,17Z)); PC(20:4(5Z,8Z,11Z,14Z)-OH(18R)/20:5(5Z,8Z,11Z,14Z,17Z)); PC(20:4(5Z,8Z,11Z,14Z)-OH(18R)/22:0); PC(20:4(5Z,8Z,11Z,14Z)-OH(18R)/22:1(13Z)); PC(20:4(5Z,8Z,11Z,14Z)-OH(18R)/22:2(13Z,16Z)); PC(20:4(5Z,8Z,11Z,14Z)-OH(18R)/22:3(10Z,13Z,16Z)); PC(20:4(5Z,8Z,11Z,14Z)-OH(18R)/22:4(7Z,10Z,13Z,16Z)); PC(20:4(5Z,8Z,11Z,14Z)-OH(18R)/22:5(4Z,7Z,10Z,13Z,16Z)); PC(20:4(5Z,8Z,11Z,14Z)-OH(18R)/22:5(7Z,10Z,13Z,16Z,19Z)); PC(20:4(5Z,8Z,11Z,14Z)-OH(18R)/22:6(4Z,7Z,10Z,13Z,16Z,19Z)); PC(20:4(5Z,8Z,11Z,14Z)-OH(18R)/24:0); PC(20:4(5Z,8Z,11Z,14Z)-OH(18R)/24:1(15Z)); PC(20:4(5Z,8Z,11Z,14Z)-OH(18R)/2:0); PC(20:4(5Z,8Z,11Z,14Z)-OH(18R)/DiMe(11,3)); PC(20:4(5Z,8Z,11Z,14Z)-OH(18R)/DiMe(11,5)); PC(20:4(5Z,8Z,11Z,14Z)-OH(18R)/DiMe(13,5)); PC(20:4(5Z,8Z,11Z,14Z)-OH(18R)/DiMe(9,3)); PC(20:4(5Z,8Z,11Z,14Z)-OH(18R)/DiMe(9,5)); PC(20:4(5Z,8Z,11Z,14Z)-OH(18R)/P-16:0); PC(20:4(5Z,8Z,11Z,14Z)-OH(18R)/P-18:0); PC(20:4(5Z,8Z,11Z,14Z)-OH(18R)/P-18:1(11Z)); PC(20:4(5Z,8Z,11Z,14Z)-OH(18R)/P-18:1(9Z)); PC(20:4(5Z,8Z,11Z,14Z)-OH(19S)/14:0); PC(20:4(5Z,8Z,11Z,14Z)-OH(19S)/14:1(9Z)); PC(20:4(5Z,8Z,11Z,14Z)-OH(19S)/15:0); PC(20:4(5Z,8Z,11Z,14Z)-OH(19S)/16:0); PC(20:4(5Z,8Z,11Z,14Z)-OH(19S)/16:1(9Z)); PC(20:4(5Z,8Z,11Z,14Z)-OH(19S)/17:0); PC(20:4(5Z,8Z,11Z,14Z)-OH(19S)/18:0); PC(20:4(5Z,8Z,11Z,14Z)-OH(19S)/18:1(11Z)); PC(20:4(5Z,8Z,11Z,14Z)-OH(19S)/18:1(9Z)); PC(20:4(5Z,8Z,11Z,14Z)-OH(19S)/18:2(9Z,12Z)); PC(20:4(5Z,8Z,11Z,14Z)-OH(19S)/18:3(6Z,9Z,12Z)); PC(20:4(5Z,8Z,11Z,14Z)-OH(19S)/18:3(9Z,12Z,15Z)); PC(20:4(5Z,8Z,11Z,14Z)-OH(19S)/18:4(6Z,9Z,12Z,15Z)); PC(20:4(5Z,8Z,11Z,14Z)-OH(19S)/20:0); PC(20:4(5Z,8Z,11Z,14Z)-OH(19S)/20:1(11Z)); PC(20:4(5Z,8Z,11Z,14Z)-OH(19S)/20:2(11Z,14Z)); PC(20:4(5Z,8Z,11Z,14Z)-OH(19S)/20:3(5Z,8Z,11Z)); PC(20:4(5Z,8Z,11Z,14Z)-OH(19S)/20:3(8Z,11Z,14Z)); PC(20:4(5Z,8Z,11Z,14Z)-OH(19S)/20:4(5Z,8Z,11Z,14Z)); PC(20:4(5Z,8Z,11Z,14Z)-OH(19S)/20:4(8Z,11Z,14Z,17Z)); PC(20:4(5Z,8Z,11Z,14Z)-OH(19S)/20:5(5Z,8Z,11Z,14Z,17Z)); PC(20:4(5Z,8Z,11Z,14Z)-OH(19S)/22:0); PC(20:4(5Z,8Z,11Z,14Z)-OH(19S)/22:1(13Z)); PC(20:4(5Z,8Z,11Z,14Z)-OH(19S)/22:2(13Z,16Z)); PC(20:4(5Z,8Z,11Z,14Z)-OH(19S)/22:3(10Z,13Z,16Z)); PC(20:4(5Z,8Z,11Z,14Z)-OH(19S)/22:4(7Z,10Z,13Z,16Z)); PC(20:4(5Z,8Z,11Z,14Z)-OH(19S)/22:5(4Z,7Z,10Z,13Z,16Z)); PC(20:4(5Z,8Z,11Z,14Z)-OH(19S)/22:5(7Z,10Z,13Z,16Z,19Z)); PC(20:4(5Z,8Z,11Z,14Z)-OH(19S)/22:6(4Z,7Z,10Z,13Z,16Z,19Z)); PC(20:4(5Z,8Z,11Z,14Z)-OH(19S)/24:0); PC(20:4(5Z,8Z,11Z,14Z)-OH(19S)/24:1(15Z)); PC(20:4(5Z,8Z,11Z,14Z)-OH(19S)/2:0); PC(20:4(5Z,8Z,11Z,14Z)-OH(19S)/DiMe(11,3)); PC(20:4(5Z,8Z,11Z,14Z)-OH(19S)/DiMe(11,5)); PC(20:4(5Z,8Z,11Z,14Z)-OH(19S)/DiMe(13,5)); PC(20:4(5Z,8Z,11Z,14Z)-OH(19S)/DiMe(9,3)); PC(20:4(5Z,8Z,11Z,14Z)-OH(19S)/DiMe(9,5)); PC(20:4(5Z,8Z,11Z,14Z)-OH(19S)/P-16:0); PC(20:4(5Z,8Z,11Z,14Z)-OH(19S)/P-18:0); PC(20:4(5Z,8Z,11Z,14Z)-OH(19S)/P-18:1(11Z)); PC(20:4(5Z,8Z,11Z,14Z)-OH(19S)/P-18:1(9Z)); PC(20:4(5Z,8Z,11Z,14Z)-OH(20)/14:0); PC(20:4(5Z,8Z,11Z,14Z)-OH(20)/14:1(9Z)); PC(20:4(5Z,8Z,11Z,14Z)-OH(20)/15:0); PC(20:4(5Z,8Z,11Z,14Z)-OH(20)/16:0); PC(20:4(5Z,8Z,11Z,14Z)-OH(20)/16:1(9Z)); PC(20:4(5Z,8Z,11Z,14Z)-OH(20)/17:0); PC(20:4(5Z,8Z,11Z,14Z)-OH(20)/18:0); PC(20:4(5Z,8Z,11Z,14Z)-OH(20)/18:1(11Z)); PC(20:4(5Z,8Z,11Z,14Z)-OH(20)/18:1(9Z)); PC(20:4(5Z,8Z,11Z,14Z)-OH(20)/18:2(9Z,12Z)); PC(20:4(5Z,8Z,11Z,14Z)-OH(20)/18:3(6Z,9Z,12Z)); PC(20:4(5Z,8Z,11Z,14Z)-OH(20)/18:3(9Z,12Z,15Z)); PC(20:4(5Z,8Z,11Z,14Z)-OH(20)/18:4(6Z,9Z,12Z,15Z)); PC(20:4(5Z,8Z,11Z,14Z)-OH(20)/20:0); PC(20:4(5Z,8Z,11Z,14Z)-OH(20)/20:1(11Z)); PC(20:4(5Z,8Z,11Z,14Z)-OH(20)/20:2(11Z,14Z)); PC(20:4(5Z,8Z,11Z,14Z)-OH(20)/20:3(5Z,8Z,11Z)); PC(20:4(5Z,8Z,11Z,14Z)-OH(20)/20:3(8Z,11Z,14Z)); PC(20:4(5Z,8Z,11Z,14Z)-OH(20)/20:4(5Z,8Z,11Z,14Z)); PC(20:4(5Z,8Z,11Z,14Z)-OH(20)/20:4(8Z,11Z,14Z,17Z)); PC(20:4(5Z,8Z,11Z,14Z)-OH(20)/20:5(5Z,8Z,11Z,14Z,17Z)); PC(20:4(5Z,8Z,11Z,14Z)-OH(20)/22:0); PC(20:4(5Z,8Z,11Z,14Z)-OH(20)/22:1(13Z)); PC(20:4(5Z,8Z,11Z,14Z)-OH(20)/22:2(13Z,16Z)); PC(20:4(5Z,8Z,11Z,14Z)-OH(20)/22:3(10Z,13Z,16Z)); PC(20:4(5Z,8Z,11Z,14Z)-OH(20)/22:4(7Z,10Z,13Z,16Z)); PC(20:4(5Z,8Z,11Z,14Z)-OH(20)/22:5(4Z,7Z,10Z,13Z,16Z)); PC(20:4(5Z,8Z,11Z,14Z)-OH(20)/22:5(7Z,10Z,13Z,16Z,19Z)); PC(20:4(5Z,8Z,11Z,14Z)-OH(20)/22:6(4Z,7Z,10Z,13Z,16Z,19Z)); PC(20:4(5Z,8Z,11Z,14Z)-OH(20)/24:0); PC(20:4(5Z,8Z,11Z,14Z)-OH(20)/24:1(15Z)); PC(20:4(5Z,8Z,11Z,14Z)-OH(20)/2:0); PC(20:4(5Z,8Z,11Z,14Z)-OH(20)/DiMe(11,3)); PC(20:4(5Z,8Z,11Z,14Z)-OH(20)/DiMe(11,5)); PC(20:4(5Z,8Z,11Z,14Z)-OH(20)/DiMe(13,5)); PC(20:4(5Z,8Z,11Z,14Z)-OH(20)/DiMe(9,3)); PC(20:4(5Z,8Z,11Z,14Z)-OH(20)/DiMe(9,5)); PC(20:4(5Z,8Z,11Z,14Z)-OH(20)/P-16:0); PC(20:4(5Z,8Z,11Z,14Z)-OH(20)/P-18:0); PC(20:4(5Z,8Z,11Z,14Z)-OH(20)/P-18:1(11Z)); PC(20:4(5Z,8Z,11Z,14Z)-OH(20)/P-18:1(9Z)); PC(20:4(5Z,8Z,11Z,14Z)/18:1(12Z)-2OH(9,10)); PC(20:4(5Z,8Z,11Z,14Z)/18:1(12Z)-O(9S,10R)); PC(20:4(5Z,8Z,11Z,14Z)/18:1(9Z)-O(12,13)); PC(20:4(5Z,8Z,11Z,14Z)/18:2(10E,12Z)+=O(9)); PC(20:4(5Z,8Z,11Z,14Z)/18:2(9Z,11E)+=O(13)); PC(20:4(5Z,8Z,11Z,14Z)/18:3(10,12,15)-OH(9)); PC(20:4(5Z,8Z,11Z,14Z)/18:3(9,11,15)-OH(13)); PC(20:4(5Z,8Z,11Z,14Z)/20:3(5Z,11Z,14Z)-O(8,9)); PC(20:4(5Z,8Z,11Z,14Z)/20:3(5Z,8Z,11Z)-O(14R,15S)); PC(20:4(5Z,8Z,11Z,14Z)/20:3(5Z,8Z,14Z)-O(11S,12R)); PC(20:4(5Z,8Z,11Z,14Z)/20:3(6,8,11)-OH(5)); PC(20:4(5Z,8Z,11Z,14Z)/20:3(8Z,11Z,14Z)-2OH(5,6)); PC(20:4(5Z,8Z,11Z,14Z)/20:3(8Z,11Z,14Z)-O(5,6)); PC(20:4(5Z,8Z,11Z,14Z)/20:4(5E,8Z,12Z,14Z)-OH(11R)); PC(20:4(5Z,8Z,11Z,14Z)/20:4(5Z,7E,11Z,14Z)-OH(9)); PC(20:4(5Z,8Z,11Z,14Z)/20:4(5Z,8Z,10E,14Z)-OH(12S)); PC(20:4(5Z,8Z,11Z,14Z)/20:4(5Z,8Z,11Z,13E)+=O(15)); PC(20:4(5Z,8Z,11Z,14Z)/20:4(5Z,8Z,11Z,13E)-OH(15S)); PC(20:4(5Z,8Z,11Z,14Z)/20:4(5Z,8Z,11Z,14Z)-OH(16R)); PC(20:4(5Z,8Z,11Z,14Z)/20:4(5Z,8Z,11Z,14Z)-OH(17)); PC(20:4(5Z,8Z,11Z,14Z)/20:4(5Z,8Z,11Z,14Z)-OH(18R)); PC(20:4(5Z,8Z,11Z,14Z)/20:4(5Z,8Z,11Z,14Z)-OH(19S)); PC(20:4(5Z,8Z,11Z,14Z)/20:4(5Z,8Z,11Z,14Z)-OH(20)); PC(20:4(5Z,8Z,11Z,14Z)/20:4(6E,8Z,11Z,13E)-2OH(5S,15S)); PC(20:4(5Z,8Z,11Z,14Z)/20:4(6E,8Z,11Z,14Z)+=O(5)); PC(20:4(5Z,8Z,11Z,14Z)/20:4(6E,8Z,11Z,14Z)-OH(5S)); PC(20:4(5Z,8Z,11Z,14Z)/20:4(6Z,8E,10E,14Z)-2OH(5S,12R)); PC(20:4(5Z,8Z,11Z,14Z)/20:4(7E,9E,11Z,13E)-3OH(5S,6R,15S)); PC(20:4(5Z,8Z,11Z,14Z)/20:4(8Z,11Z,14Z,17Z)-2OH(5S,6R)); PC(20:4(5Z,8Z,11Z,14Z)/20:5(5Z,8Z,10E,14Z,17Z)-OH(12)); PC(20:4(5Z,8Z,11Z,14Z)/20:5(5Z,8Z,11Z,14Z,16E)-OH(18)); PC(20:4(5Z,8Z,11Z,14Z)/20:5(5Z,8Z,11Z,14Z,16E)-OH(18R)); PC(20:4(5Z,8Z,11Z,14Z)/20:5(6E,8Z,11Z,14Z,17Z)-OH(5)); PC(20:4(5Z,8Z,11Z,14Z)/20:5(7Z,9Z,11E,13E,17Z)-3OH(5,6,15)); PC(20:4(5Z,8Z,11Z,14Z)/22:5(4Z,7Z,10Z,13Z,19Z)-O(16,17)); PC(20:4(5Z,8Z,11Z,14Z)/22:6(4Z,7Z,10Z,12E,16Z,19Z)-OH(14)); PC(20:4(5Z,8Z,11Z,14Z)/22:6(4Z,7Z,10Z,13E,15E,19Z)-OH(17)); PC(20:4(5Z,8Z,11Z,14Z)/22:6(4Z,7Z,11E,13Z,15E,19Z)-2OH(10S,17)); PC(20:4(5Z,8Z,11Z,14Z)/22:6(4Z,8Z,10Z,13Z,16Z,19Z)-OH(7)); PC(20:4(5Z,8Z,11Z,14Z)/22:6(5Z,7Z,10Z,13Z,16Z,19Z)-OH(4)); PC(20:4(5Z,8Z,11Z,14Z)/22:6(5Z,8E,10Z,13Z,15E,19Z)-2OH(7S, 17S)); PC(20:4(5Z,8Z,11Z,14Z)/5-iso PGF2VI); PC(20:4(5Z,8Z,11Z,14Z)/6 keto-PGF1alpha); PC(20:4(5Z,8Z,11Z,14Z)/LTE4); PC(20:4(5Z,8Z,11Z,14Z)/PGD1); PC(20:4(5Z,8Z,11Z,14Z)/PGD2); PC(20:4(5Z,8Z,11Z,14Z)/PGE1); PC(20:4(5Z,8Z,11Z,14Z)/PGE2); PC(20:4(5Z,8Z,11Z,14Z)/PGF1alpha); PC(20:4(5Z,8Z,11Z,14Z)/PGF2alpha); PC(20:4(5Z,8Z,11Z,14Z)/PGJ2); PC(20:4(5Z,8Z,11Z,14Z)/TXB2); PC(20:4(6E,8Z,11Z,13E)-2OH(5S,15S)/14:0); PC(20:4(6E,8Z,11Z,13E)-2OH(5S,15S)/14:1(9Z)); PC(20:4(6E,8Z,11Z,13E)-2OH(5S,15S)/15:0); PC(20:4(6E,8Z,11Z,13E)-2OH(5S,15S)/16:0); PC(20:4(6E,8Z,11Z,13E)-2OH(5S,15S)/16:1(9Z)); PC(20:4(6E,8Z,11Z,13E)-2OH(5S,15S)/17:0); PC(20:4(6E,8Z,11Z,13E)-2OH(5S,15S)/18:0); PC(20:4(6E,8Z,11Z,13E)-2OH(5S,15S)/18:1(11Z)); PC(20:4(6E,8Z,11Z,13E)-2OH(5S,15S)/18:1(9Z)); PC(20:4(6E,8Z,11Z,13E)-2OH(5S,15S)/18:2(9Z,12Z)); PC(20:4(6E,8Z,11Z,13E)-2OH(5S,15S)/18:3(6Z,9Z,12Z)); PC(20:4(6E,8Z,11Z,13E)-2OH(5S,15S)/18:3(9Z,12Z,15Z)); PC(20:4(6E,8Z,11Z,13E)-2OH(5S,15S)/18:4(6Z,9Z,12Z,15Z)); PC(20:4(6E,8Z,11Z,13E)-2OH(5S,15S)/20:0); PC(20:4(6E,8Z,11Z,13E)-2OH(5S,15S)/20:1(11Z)); PC(20:4(6E,8Z,11Z,13E)-2OH(5S,15S)/20:2(11Z,14Z)); PC(20:4(6E,8Z,11Z,13E)-2OH(5S,15S)/20:3(5Z,8Z,11Z)); PC(20:4(6E,8Z,11Z,13E)-2OH(5S,15S)/20:3(8Z,11Z,14Z)); PC(20:4(6E,8Z,11Z,13E)-2OH(5S,15S)/20:4(5Z,8Z,11Z,14Z)); PC(20:4(6E,8Z,11Z,13E)-2OH(5S,15S)/20:4(8Z,11Z,14Z,17Z)); PC(20:4(6E,8Z,11Z,13E)-2OH(5S,15S)/20:5(5Z,8Z,11Z,14Z,17Z)); PC(20:4(6E,8Z,11Z,13E)-2OH(5S,15S)/22:0); PC(20:4(6E,8Z,11Z,13E)-2OH(5S,15S)/22:1(13Z)); PC(20:4(6E,8Z,11Z,13E)-2OH(5S,15S)/22:2(13Z,16Z)); PC(20:4(6E,8Z,11Z,13E)-2OH(5S,15S)/22:3(10Z,13Z,16Z)); PC(20:4(6E,8Z,11Z,13E)-2OH(5S,15S)/22:4(7Z,10Z,13Z,16Z)); PC(20:4(6E,8Z,11Z,13E)-2OH(5S,15S)/22:5(4Z,7Z,10Z,13Z,16Z)); PC(20:4(6E,8Z,11Z,13E)-2OH(5S,15S)/22:5(7Z,10Z,13Z,16Z,19Z)); PC(20:4(6E,8Z,11Z,13E)-2OH(5S,15S)/22:6(4Z,7Z,10Z,13Z,16Z,19Z)); PC(20:4(6E,8Z,11Z,13E)-2OH(5S,15S)/24:0); PC(20:4(6E,8Z,11Z,13E)-2OH(5S,15S)/24:1(15Z)); PC(20:4(6E,8Z,11Z,13E)-2OH(5S,15S)/2:0); PC(20:4(6E,8Z,11Z,13E)-2OH(5S,15S)/DiMe(11,3)); PC(20:4(6E,8Z,11Z,13E)-2OH(5S,15S)/DiMe(11,5)); PC(20:4(6E,8Z,11Z,13E)-2OH(5S,15S)/DiMe(13,5)); PC(20:4(6E,8Z,11Z,13E)-2OH(5S,15S)/DiMe(9,3)); PC(20:4(6E,8Z,11Z,13E)-2OH(5S,15S)/DiMe(9,5)); PC(20:4(6E,8Z,11Z,13E)-2OH(5S,15S)/P-16:0); PC(20:4(6E,8Z,11Z,13E)-2OH(5S,15S)/P-18:0); PC(20:4(6E,8Z,11Z,13E)-2OH(5S,15S)/P-18:1(11Z)); PC(20:4(6E,8Z,11Z,13E)-2OH(5S,15S)/P-18:1(9Z)); PC(20:4(6E,8Z,11Z,14Z)+=O(5)/14:0); PC(20:4(6E,8Z,11Z,14Z)+=O(5)/14:1(9Z)); PC(20:4(6E,8Z,11Z,14Z)+=O(5)/15:0); PC(20:4(6E,8Z,11Z,14Z)+=O(5)/16:0); PC(20:4(6E,8Z,11Z,14Z)+=O(5)/16:1(9Z)); PC(20:4(6E,8Z,11Z,14Z)+=O(5)/17:0); PC(20:4(6E,8Z,11Z,14Z)+=O(5)/18:0); PC(20:4(6E,8Z,11Z,14Z)+=O(5)/18:1(11Z)); PC(20:4(6E,8Z,11Z,14Z)+=O(5)/18:1(9Z)); PC(20:4(6E,8Z,11Z,14Z)+=O(5)/18:2(9Z,12Z)); PC(20:4(6E,8Z,11Z,14Z)+=O(5)/18:3(6Z,9Z,12Z)); PC(20:4(6E,8Z,11Z,14Z)+=O(5)/18:3(9Z,12Z,15Z)); PC(20:4(6E,8Z,11Z,14Z)+=O(5)/18:4(6Z,9Z,12Z,15Z)); PC(20:4(6E,8Z,11Z,14Z)+=O(5)/20:0); PC(20:4(6E,8Z,11Z,14Z)+=O(5)/20:1(11Z)); PC(20:4(6E,8Z,11Z,14Z)+=O(5)/20:2(11Z,14Z)); PC(20:4(6E,8Z,11Z,14Z)+=O(5)/20:3(5Z,8Z,11Z)); PC(20:4(6E,8Z,11Z,14Z)+=O(5)/20:3(8Z,11Z,14Z)); PC(20:4(6E,8Z,11Z,14Z)+=O(5)/20:4(5Z,8Z,11Z,14Z)); PC(20:4(6E,8Z,11Z,14Z)+=O(5)/20:4(8Z,11Z,14Z,17Z)); PC(20:4(6E,8Z,11Z,14Z)+=O(5)/20:5(5Z,8Z,11Z,14Z,17Z)); PC(20:4(6E,8Z,11Z,14Z)+=O(5)/22:0); PC(20:4(6E,8Z,11Z,14Z)+=O(5)/22:1(13Z)); PC(20:4(6E,8Z,11Z,14Z)+=O(5)/22:2(13Z,16Z)); PC(20:4(6E,8Z,11Z,14Z)+=O(5)/22:3(10Z,13Z,16Z)); PC(20:4(6E,8Z,11Z,14Z)+=O(5)/22:4(7Z,10Z,13Z,16Z)); PC(20:4(6E,8Z,11Z,14Z)+=O(5)/22:5(4Z,7Z,10Z,13Z,16Z)); PC(20:4(6E,8Z,11Z,14Z)+=O(5)/22:5(7Z,10Z,13Z,16Z,19Z)); PC(20:4(6E,8Z,11Z,14Z)+=O(5)/22:6(4Z,7Z,10Z,13Z,16Z,19Z)); PC(20:4(6E,8Z,11Z,14Z)+=O(5)/24:0); PC(20:4(6E,8Z,11Z,14Z)+=O(5)/24:1(15Z)); PC(20:4(6E,8Z,11Z,14Z)+=O(5)/2:0); PC(20:4(6E,8Z,11Z,14Z)+=O(5)/DiMe(11,3)); PC(20:4(6E,8Z,11Z,14Z)+=O(5)/DiMe(11,5)); PC(20:4(6E,8Z,11Z,14Z)+=O(5)/DiMe(13,5)); PC(20:4(6E,8Z,11Z,14Z)+=O(5)/DiMe(9,3)); PC(20:4(6E,8Z,11Z,14Z)+=O(5)/DiMe(9,5)); PC(20:4(6E,8Z,11Z,14Z)+=O(5)/P-16:0); PC(20:4(6E,8Z,11Z,14Z)+=O(5)/P-18:0); PC(20:4(6E,8Z,11Z,14Z)+=O(5)/P-18:1(11Z)); PC(20:4(6E,8Z,11Z,14Z)+=O(5)/P-18:1(9Z)); PC(20:4(6E,8Z,11Z,14Z)-OH(5S)/14:0); PC(20:4(6E,8Z,11Z,14Z)-OH(5S)/14:1(9Z)); PC(20:4(6E,8Z,11Z,14Z)-OH(5S)/15:0); PC(20:4(6E,8Z,11Z,14Z)-OH(5S)/16:0); PC(20:4(6E,8Z,11Z,14Z)-OH(5S)/16:1(9Z)); PC(20:4(6E,8Z,11Z,14Z)-OH(5S)/17:0); PC(20:4(6E,8Z,11Z,14Z)-OH(5S)/18:0); PC(20:4(6E,8Z,11Z,14Z)-OH(5S)/18:1(11Z)); PC(20:4(6E,8Z,11Z,14Z)-OH(5S)/18:1(9Z)); PC(20:4(6E,8Z,11Z,14Z)-OH(5S)/18:2(9Z,12Z)); PC(20:4(6E,8Z,11Z,14Z)-OH(5S)/18:3(6Z,9Z,12Z)); PC(20:4(6E,8Z,11Z,14Z)-OH(5S)/18:3(9Z,12Z,15Z)); PC(20:4(6E,8Z,11Z,14Z)-OH(5S)/18:4(6Z,9Z,12Z,15Z)); PC(20:4(6E,8Z,11Z,14Z)-OH(5S)/20:0); PC(20:4(6E,8Z,11Z,14Z)-OH(5S)/20:1(11Z)); PC(20:4(6E,8Z,11Z,14Z)-OH(5S)/20:2(11Z,14Z)); PC(20:4(6E,8Z,11Z,14Z)-OH(5S)/20:3(5Z,8Z,11Z)); PC(20:4(6E,8Z,11Z,14Z)-OH(5S)/20:3(8Z,11Z,14Z)); PC(20:4(6E,8Z,11Z,14Z)-OH(5S)/20:4(5Z,8Z,11Z,14Z)); PC(20:4(6E,8Z,11Z,14Z)-OH(5S)/20:4(8Z,11Z,14Z,17Z)); PC(20:4(6E,8Z,11Z,14Z)-OH(5S)/20:5(5Z,8Z,11Z,14Z,17Z)); PC(20:4(6E,8Z,11Z,14Z)-OH(5S)/22:0); PC(20:4(6E,8Z,11Z,14Z)-OH(5S)/22:1(13Z)); PC(20:4(6E,8Z,11Z,14Z)-OH(5S)/22:2(13Z,16Z)); PC(20:4(6E,8Z,11Z,14Z)-OH(5S)/22:3(10Z,13Z,16Z)); PC(20:4(6E,8Z,11Z,14Z)-OH(5S)/22:4(7Z,10Z,13Z,16Z)); PC(20:4(6E,8Z,11Z,14Z)-OH(5S)/22:5(4Z,7Z,10Z,13Z,16Z)); PC(20:4(6E,8Z,11Z,14Z)-OH(5S)/22:5(7Z,10Z,13Z,16Z,19Z)); PC(20:4(6E,8Z,11Z,14Z)-OH(5S)/22:6(4Z,7Z,10Z,13Z,16Z,19Z)); PC(20:4(6E,8Z,11Z,14Z)-OH(5S)/24:0); PC(20:4(6E,8Z,11Z,14Z)-OH(5S)/24:1(15Z)); PC(20:4(6E,8Z,11Z,14Z)-OH(5S)/2:0); PC(20:4(6E,8Z,11Z,14Z)-OH(5S)/DiMe(11,3)); PC(20:4(6E,8Z,11Z,14Z)-OH(5S)/DiMe(11,5)); PC(20:4(6E,8Z,11Z,14Z)-OH(5S)/DiMe(13,5)); PC(20:4(6E,8Z,11Z,14Z)-OH(5S)/DiMe(9,3)); PC(20:4(6E,8Z,11Z,14Z)-OH(5S)/DiMe(9,5)); PC(20:4(6E,8Z,11Z,14Z)-OH(5S)/P-16:0)